One subsystem of AGORA2 Klebsiella pneumoniae subsp pneumoniae KPNIH5, a genome-scale metabolic model of Klebsiella pneumoniae subsp pneumoniae KPNIH5, version 2.01: 24 reactions and 24 genes.
Reactions are grouped by the subsystem they have in other AGORA2 strains.

1. S-Adenosyl-L-methionine:cytochrome-c-L-lysine N6-methyltransferase
   Protein N6,N6-dimethyl-L-lysine + S-Adenosyl-L-methionine <=> Protein N6,N6,N6-trimethyl-L-lysine + S-Adenosyl-L-homocysteine  (cytoplasm)
   Genes: KPNIH5_RS25515

2. S-Adenosyl-L-methionine:calmodulin-L-lysine N6-methyltransferase
   S-Adenosyl-L-methionine + Calmodulin L-lysine <=> S-Adenosyl-L-homocysteine + Calmodulin N6-methyl-L-lysine + H+  (cytoplasm)
   Genes: KPNIH5_RS25515

3. S-adenosyl-L-methionine:16-methoxy-2,3-dihydro-3-hydroxytabersonine N-methyltransferase
   16-Methoxy-2,3-dihydro-3-hydroxytabersonine + S-Adenosyl-L-methionine <=> S-Adenosyl-L-homocysteine + Deacetoxyvindoline + H+  (cytoplasm)
   Genes: KPNIH5_RS11490 or WP_002888841.1

4. S-Adenosyl-L-methionine:5,7,4-trihydroxyflavone 4-O-methyltransferase
   S-Adenosyl-L-methionine + Apigenin <=> Acacetin + S-Adenosyl-L-homocysteine + H+  (cytoplasm)
   Genes: WP_002907788.1 or KPNIH5_RS10065

5. 2,7-dihydroxy-4-methoxyisoflavanone hydro-lyase
   2,7-Dihydroxy-4-methoxyisoflavanone <=> Formononetin + H2O  (cytoplasm)
   Genes: WP_002894164.1

6. hydroxycinnamoyl-CoA:anthocyanidin 3,5-diglucoside 5-O-glucoside-6-O-hydroxycinnamoyltransferase
   Caffeoyl-CoA + Pelargonidin 3,5-di-beta-D-glucoside <=> CoA + H+ + Pelargonidin 3-glucoside 5-caffeoylglucoside  (cytoplasm)
   Genes: KPNIH5_RS13125

7. hydroxycinnamoyl-CoA:anthocyanidin 3,5-diglucoside 5-O-glucoside-6-O-hydroxycinnamoyltransferase
   Caffeoyl-CoA + Delphinidin 3,5-diglucoside <=> CoA + Delphinidin 3-glucoside 5-caffoyl-glucoside + H+  (cytoplasm)
   Genes: KPNIH5_RS13125

8. hydroxycinnamoyl-CoA:anthocyanidin 3,5-diglucoside 5-O-glucoside-6-O-hydroxycinnamoyltransferase
   4-coumaroyl-CoA(4-) + Pelargonidin 3,5-di-beta-D-glucoside <=> Pelargonidin 3-O-beta-D-glucoside 5-O-(6-coumaroyl-beta-D-glucoside) + CoA  (cytoplasm)
   Genes: KPNIH5_RS13125

9. hydroxycinnamoyl-CoA:anthocyanidin 3,5-diglucoside 5-O-glucoside-6-O-hydroxycinnamoyltransferase
   4-coumaroyl-CoA(4-) + Delphinidin 3,5-diglucoside <=> Delphinidin 3-O-beta-D-glucoside 5-O-(6-coumaroyl-beta-D-glucoside) + CoA  (cytoplasm)
   Genes: KPNIH5_RS13125

10. hydroxycinnamoyl-CoA:anthocyanidin 3,5-diglucoside 5-O-glucoside-6-O-hydroxycinnamoyltransferase
   Caffeoyl-CoA + Cyanin <=> Cyanidin 3-glucoside 5-caffeoylglucoside + CoA + H+  (cytoplasm)
   Genes: KPNIH5_RS13125

11. hydroxycinnamoyl-CoA:anthocyanidin 3,5-diglucoside 5-O-glucoside-6-O-hydroxycinnamoyltransferase
   4-coumaroyl-CoA(4-) + Cyanin <=> Cyanidin 3-O-beta-D-glucoside 5-O-(6-coumaroyl-beta-D-glucoside) + CoA  (cytoplasm)
   Genes: KPNIH5_RS13125

12. 2-hydroxy-2,3-dihydrogenistein hydro-lyase (genistein-forming)
   2-Hydroxy-2,3-dihydrogenistein <=> Genistein + H2O  (cytoplasm)
   Genes: WP_002894164.1

13. Malonyl-CoA:anthranilate N-malonyltransferase
   anthranilate + Malonyl-CoA <=> CoA + N-Malonylanthranilate  (cytoplasm)
   Genes: KPNIH5_RS11295 or WP_002889295.1

14. 4-Methylcatechol:oxygen 1,2-oxidoreductase(decyclizing)
   4-Methylcatechol + O2 <=> 3-Methyl-cis,cis-muconate + 2 H+  (cytoplasm)
   Genes: KPNIH5_RS16290 or WP_002906469.1

15. (R)-mandelate:NAD+ 2-oxidoreductase
   NAD+ + (R)-Mandelate <=> Benzoylformate + H+ + NADH  (cytoplasm)
   Genes: WP_002920570.1 or WP_002913227.1 or KPNIH5_RS12360 or WP_002905425.1 or KPNIH5_RS20840

16. quercetin:oxygen 2,3-oxidoreductase (decyclizing)
   O2 + Quercetin <=> 2-Protocatechoylphloroglucinolcarboxylate + carbon monoxide  (cytoplasm)
   Genes: WP_002898931.1 or WP_002920779.1

17. (R)-(+)-Citronellal:NAD+ Oxidoreductase
   H2O + NAD+ + (R)-(+)-Citronellal <=> Citronellate + 2 H+ + NADH  (cytoplasm)
   Genes: KPNIH5_RS20840 or WP_002905425.1 or KPNIH5_RS12360 or WP_002920570.1 or WP_002913227.1

18. (S)-(-)-Citronellal:NAD+ Oxidoreductase
   H2O + NAD+ + (S)-3,7-Dimethyloct-6-enal <=> Citronellate + 2 H+ + NADH  (cytoplasm)
   Genes: WP_002905425.1 or WP_002920570.1 or KPNIH5_RS12360 or WP_002913227.1 or KPNIH5_RS20840

19. UDPglucose:trans-cinnamate beta-D-glucosyltransferase
   trans-Cinnamate + UDPglucose <=> trans-Cinnamoyl beta-D-glucoside + UDP  (cytoplasm)
   Genes: WP_002883321.1

20. 2,7,4-trihydroxyisoflavanone hydro-lyase (daidzein-forming)
   2,7,4-Trihydroxyisoflavanone <=> Daidzein + H2O  (cytoplasm)
   Genes: WP_002894164.1

21. thiomorpholine-3-carboxylate:NADP+ 5,6-oxidoreductase
   NADP+ + Thiomorpholine 3-carboxylate <=> 3,4-Dehydrothiomorpholine-3-carboxylate + H+ + NADPH  (cytoplasm)
   Genes: WP_002898812.1 or KPNIH5_RS24720

22. thiomorpholine-3-carboxylate:NAD+ 5,6-oxidoreductase
   NAD+ + Thiomorpholine 3-carboxylate <=> 3,4-Dehydrothiomorpholine-3-carboxylate + H+ + NADH  (cytoplasm)
   Genes: KPNIH5_RS24720 or WP_002898812.1

23. violaxanthin-neoxanthin isomerase (epoxide-opening)
   Violaxanthin <=> Neoxanthin  (cytoplasm)
   Genes: KPNIH5_RS21775 or KPNIH5_RS12280 or KPNIH5_RS15785

24. violaxanthin-neoxanthin isomerase (epoxide-opening)
   9-cis-Neoxanthin <=> 9-cis-Violaxanthin  (cytoplasm)
   Genes: KPNIH5_RS15785 or KPNIH5_RS12280 or KPNIH5_RS21775

Subsystem: Flavonoid, isoflavonoid, and polyphenol metabolism